One subsystem of 1382925.3 (emmamglass/PATHGENN), a genome-scale metabolic model of Helicobacter pylori oki673: 3 reactions and 1 gene.
The model file names no subsystems; reactions are grouped by the subsystem or pathway that their identifiers have in BiGG, VMH, KEGG or MetaCyc, so a group may be only a fragment of its pathway.

1. (-)-Limonene,NADPH:oxygen oxidoreductase (6-hydroxylating), EC 1.14.13.48
   Limonene + NADPH + O2 + H+ -> (-)-trans-Carveol + H2O + NADP  (cytosol)
   Genes: ag:AAC25032

2. Carveol Dehydrogenase, EC 1.1.1.243
   NADP + (-)-trans-Carveol <-> Carvol + NADPH + H+  (cytosol)
   Genes: ag:AAC25032

3. (-)-Limonene,NADPH:oxygen oxidoreductase (7-hydroxylating), EC 1.14.13.49
   NADPH + O2 + H+ + Limonene -> Perillyl alcohol + H2O + NADP  (cytosol)
   Genes: ag:AAC25032

Subsystem: Monoterpenoid biosynthesis